Path2Models BMID000000142287: Phenylalanine metabolism
Organism: Xanthomonas citri subsp. citri Aw12879
16 reactions and 15 genes.
The model assigns no subsystems; reactions are grouped by the KEGG pathway of their KEGG reaction, so a group may be only a fragment of its pathway. Arrows are two-way because the pipeline did not curate directions.

reaction | equation | compartment | EC | gene rule | PMID
R02601 | H2O + 2-Hydroxy-2,4-pentadienoate <=> 4-hydroxy-2-oxopentanoate | intracellular | 4.2.1.-, 4.2.1.80 | XCAW_00555 | -
L-Phenylalanine:2-oxoglutarate aminotransferase | 2-oxoglutarate + L-phenylalanine <=> keto-phenylpyruvate + L-glutamate | intracellular | 2.6.1.1, 2.6.1.24, 2.6.1.42, 2.6.1.5, 2.6.1.57, 2.6.1.58, 2.6.1.60, 2.6.1.7, 2.6.1.9 | XCAW_00514 or XCAW_02571 or XCAW_02696 or XCAW_04116 | -
Phenylpyruvate:oxygen oxidoreductase (hydroxylating,decarboxylating) | CO(2) + (2-hydroxyphenyl)acetate <=> keto-phenylpyruvate + dioxygen | intracellular | 1.13.11.27 | XCAW_00863 | -
Phenethylamine:oxygen oxidoreductase (deaminating) | H2O + dioxygen + phenylethylamine <=> NH4(+) + hydrogen peroxide + phenylacetaldehyde | intracellular | 1.4.3.21, 1.4.3.22, 1.4.3.4, 1.4.3.6 | XCAW_04119 | -
D-phenylalanine:acceptor oxidoreductase (deaminating) | H2O + D-phenylalanine zwitterion + an oxidized electron acceptor <=> NH4(+) + keto-phenylpyruvate + AH2 | intracellular | 1.4.99.1 | XCAW_01422 or XCAW_04392 | -
2-phenylacetamide amidohydrolase | H(+) + H2O + 2-phenylacetamide <=> H(+) + NH4(+) + phenylacetate | intracellular | 3.5.1.4 | XCAW_03580 | -
L-phenylalanine:NAD+ oxidoreductase (deaminating) | H2O + NAD(+) + L-phenylalanine <=> H(+) + NADH(2-) + NH4(+) + keto-phenylpyruvate | intracellular | 1.4.1.20, 1.4.1.9 | XCAW_00514 or XCAW_02571 or XCAW_02696 or XCAW_04116 | -
trans-cinnamate,NADH:oxygen oxidoreductase (2,3-hydroxylating) | H(+) + NADH(2-) + dioxygen + (2E)-3-phenylprop-2-enoate <=> (2E)-3-(cis-5,6-dihydroxycyclohexa-1,3-dien-1-yl)prop-2-enoate + NAD(+) | intracellular | 1.14.12.19 | XCAW_03218 | -
3-phenylpropanoate,NADH:oxygen oxidoreductase (2,3-hydroxylating) | H(+) + NADH(2-) + 3-phenylpropionate + dioxygen <=> 3-(cis-5,6-dihydroxycyclohexa-1,3-dienyl)propanoate + NAD(+) | intracellular | 1.14.12.19 | XCAW_03218 | -
(S)-3-hydroxyacyl-CoA:NAD+ oxidoreductase | H(+) + NADH(2-) + 3-oxoadipyl-CoA(5-) <=> 3-hydroxyadipyl-CoA + NAD(+) | intracellular | 1.1.1.157, 1.1.1.35 | XCAW_03030 | -
(3S)-3-hydroxyacyl-CoA hydro-lyase | H2O + 2,3-didehydroadipoyl-CoA <=> 3-hydroxyadipyl-CoA | intracellular | 4.2.1.17 | XCAW_03030 | -
L-Phenylalanine:oxygen oxidoreductase (deaminating) | H2O + dioxygen + L-phenylalanine <=> NH4(+) + keto-phenylpyruvate + hydrogen peroxide | intracellular | 1.4.3.2 | XCAW_00514 or XCAW_02571 or XCAW_02696 or XCAW_04116 | -
L-phenylalanine:pyruvate aminotransferase | pyruvate + L-phenylalanine <=> keto-phenylpyruvate + L-alanine zwitterion | intracellular | 2.6.1.58 | XCAW_00514 or XCAW_02571 or XCAW_02696 or XCAW_04116 | -
L-Phenylalanine,tetrahydrobiopterin:oxygen oxidoreductase (4-hydroxylating) | 5,6,7,8-tetrahydrobiopterin + dioxygen + L-phenylalanine <=> H2O + D-erythro-7,8-dihydrobiopterin + L-tyrosine zwitterion | intracellular | 1.14.16.1 | XCAW_00569 | -
L-Phenylalanine:oxygen 2-oxidoreductase (decarboxylating) | dioxygen + L-phenylalanine <=> CO(2) + 2-phenylacetamide | intracellular | 1.11.1.21, 1.11.1.7 | XCAW_03050 | -
Succinyl-CoA:acetyl-CoA C-acyltransferase | CoA + 3-oxoadipyl-CoA(5-) <=> acetyl-CoA(4-) + succinyl-CoA(5-) | intracellular | 2.3.1.-, 2.3.1.16, 2.3.1.174 | XCAW_00773 | -